Lipopolysaccharide biosynthesis in Coxiella burnetii CbuK_Q154
Subsystem of 434924.5 (emmamglass/Bacterial_Pathogens_GENRE_Database), a genome-scale metabolic model of Coxiella burnetii CbuK_Q154. It holds 17 reactions and 20 genes.
The model file names no subsystems; reactions are grouped by the subsystem or pathway that their identifiers have in BiGG, VMH, KEGG or MetaCyc, so a group may be only a fragment of its pathway.
Identifiers like cbc:CbuK_1720 are KEGG genes, often of other species, which seem to stand in for this genome's matching genes.

1. Udp-2,3-Diacylglucosamine Pyrophosphatase (rxn20046_c), EC 3.6.1.54
   UDP-2,3-bis(3-hydroxytetradecanoyl)glucosamine + H2O → Lipid X + 2 H+ + UMP  (cytosol)
   Genes: cbc:CbuK_1720

2. Udp-2,3-Bis(3-Hydroxytetradecanoyl)Glucosamine:2,3-Bis-(3-Hydroxytetradecanoyl)-Alpha-D-Glucosaminyl-1-Phosphate 2,3-Bis(3-Hydroxytetradecanoyl)-Glucosaminyltransferase (rxn03159_c), EC 2.4.1.182
   UDP-2,3-bis(3-hydroxytetradecanoyl)glucosamine + Lipid X ⇌ Lipid A disaccharide + UDP  (cytosol)
   Genes: bacc:BRDCF_p905 or cbc:CbuK_1635

3. Lipid-A 4'-Kinase (rxn27286_c), EC 2.7.1.130
   Lipid A disaccharide + ATP ⇌ Lipid IV(A) + ADP + H+  (cytosol)
   Genes: net:Neut_2110 or cbc:CbuK_0725

4. Cmp-3-Deoxy-D-Manno-Oct-2-Ulosonate:Lipid Iva 3-Deoxy-D-Manno-Oct-2-Ulosonate Transferase (rxn03182_c), EC 2.4.99.12
   CMP-KDO + Lipid IV(A) ⇌ KDO-lipid IV(A) + CMP + H+  (cytosol)
   Genes: hhl:Halha_2401 or hor:Hore_18890 or cbc:CbuK_2005

5. Cmp-3-Deoxy-D-Manno-Oct-2-Ulosonate:(Kdo)-Lipid Iva 3-Deoxy-D-Manno-Oct-2-Ulosonate Transferase (rxn03439_c), EC 2.4.99.13
   CMP-KDO + KDO-lipid IV(A) ⇌ kdo2-lipid iva + CMP + H+  (cytosol)
   Genes: hhl:Halha_2401 or hor:Hore_18890 or cbc:CbuK_2005

6. D-Glycero-Alpha-D-Manno-Heptose 1,7-Bisphosphate 7-Phosphohydrolase (rxn16613_c), EC 3.1.3.83
   (5R)-5-[(1R)-1-hydroxy-2-(phosphonatooxy)ethyl]-1-O-phosphonato-alpha-D-lyxopyranose + H2O ⇌ 1-O-phosphonato-D-glycero-alpha-D-manno-heptopyranose + Phosphate  (cytosol)
   Genes: cbs:COXBURSA331_A0791 or cbu:CBU_1996

7. sedoheptulose 7-phosphate isomerase (rxn13947_c), EC 5.3.1.28
   Sedoheptulose7-phosphate ⇌ D-Glycero-D-manno-heptose7-phosphate  (cytosol)
   Genes: cbs:COXBURSA331_A0792 or cbu:CBU_1743

8. D-glycero-D-manno-heptose 7-phosphate kinase (rxn13941_c), EC 2.7.1.167
   ATP + D-Glycero-D-manno-heptose7-phosphate ⇌ ADP + H+ + D-Glycero-D-manno-heptose1-7-bisphosphate  (cytosol)
   Genes: cbd:CBUD_0342 or msc:BN69_2081

9. D-Glycero-Beta-D-Manno-Heptose 1,7-Bisphosphate 7-Phosphohydrolase (rxn03919_c), EC 3.1.3.82
   D-Glycero-D-manno-heptose1-7-bisphosphate + H2O ⇌ D-Glycero-D-manno-heptose1-phosphate + Phosphate  (cytosol)
   Genes: cbs:COXBURSA331_A0791 or cbu:CBU_1996

10. D-glycero-D-manno-hepose 1-phosphate adenyltransferase (rxn13940_c), EC 2.7.7.70
   ATP + D-Glycero-D-manno-heptose1-phosphate → ADP-D-glycero-D-manno-heptose + PPi  (cytosol)
   Genes: cbd:CBUD_0342 or msc:BN69_2081

11. D-glycero-alpha-D-manno-heptose 7-phosphate aldose-ketose-isomerase (rxn16611_c), EC 5.3.1.28
   Sedoheptulose7-phosphate ⇌ (5R)-5-[(1R)-1-hydroxy-2-(phosphonatooxy)ethyl]-alpha-D-lyxopyranose  (cytosol)
   Genes: cbs:COXBURSA331_A0792 or cbu:CBU_1743

12. 2-Dehydro-3-deoxy-D-octonate-8-phosphate (rxn32365_c), EC 2.5.1.55, 4.1.2.16
   H2O + Phosphoenolpyruvate + D-Arabinose5-phosphate → 3-Deoxy-D-manno-octulosonate8-phosphate + Phosphate  (cytosol)
   Genes: cbc:CbuK_0335

13. 3-Deoxy-Manno-Octulosonate-8-Phosphatase (rxn32076_c), EC 3.1.3.45
   H2O + 3-Deoxy-D-manno-octulosonate8-phosphate → KDO + Phosphate  (cytosol)
   Genes: cbc:CbuK_1506

14. CTP:3-deoxy-D-manno-octulosonate cytidylyltransferase (rxn02405_c), EC 2.7.7.38
   CTP + KDO → CMP-KDO + PPi + H+  (cytosol)
   Genes: cbc:CbuK_1381

15. (R)-3-Hydroxytetradecanoly-[Acyl-Carrier-Protein]:Udp-N-Acetyl-Glucosamine 3-O-(3-Hydroxytetradecanoyl)Transferase (rxn06729_c), EC 2.3.1.129
   UDP-N-acetylglucosamine + H+ + HMA ⇌ UDP-3-O-(beta-hydroxymyristoyl)-N-acetylglucosamine + ACP  (cytosol)
   Genes: cbu:CBU_0615

16. LpxC deacetylase (rxn31098_c), EC 3.5.1.108
   H2O + UDP-3-O-(beta-hydroxymyristoyl)-N-acetylglucosamine ⇌ UDP-3-O-(beta-hydroxymyristoyl)-D-glucosamine + Acetate  (cytosol)
   Genes: cbc:CbuK_1912

17. (3R)-3-Hydroxymyristoyl-[Acyl-Carrier Protein]:Udp-3-O-[(3R)-3-Hydroxymyristoyl]-Alpha-D-Glucosamine N-Acetyltransferase (rxn06723_c), EC 2.3.1.191
   UDP-2,3-bis(3-hydroxytetradecanoyl)glucosamine + ACP ⇌ UDP-3-O-(beta-hydroxymyristoyl)-D-glucosamine + HMA  (cytosol)
   Genes: cbu:CBU_0613

Genes: net:Neut_2110, cbc:CbuK_0725, hhl:Halha_2401, hor:Hore_18890, cbc:CbuK_2005, cbc:CbuK_1720, cbs:COXBURSA331_A0791, cbu:CBU_1996, bacc:BRDCF_p905, cbc:CbuK_1635, cbs:COXBURSA331_A0792, cbu:CBU_1743, cbc:CbuK_0335, cbc:CbuK_1506, cbd:CBUD_0342, msc:BN69_2081, cbu:CBU_0615, cbc:CbuK_1381, cbc:CbuK_1912, cbu:CBU_0613